One subsystem of 1262803.0 (lanl/friendlyNets), a genome-scale metabolic model of Clostridium sp. CAG:413: 14 reactions and 16 genes.
The model file names no subsystems; reactions are grouped by the subsystem or pathway that their identifiers have in BiGG, VMH, KEGG or MetaCyc, so a group may be only a fragment of its pathway.

- ATP + L-Aspartate ⇌ 4-Phospho-L-aspartate + ADP in the cytosol. ATP:L-aspartate 4-phosphotransferase (EC 2.7.2.4), encoded by CDC11020.1.
- NADPH + H+ + 4-Phospho-L-aspartate → NADP + Phosphate + L-Aspartate4-semialdehyde in the cytosol. L-Aspartate-4-semialdehyde:NADP+ oxidoreductase (phosphorylating) (EC 1.2.1.11), encoded by CDC09075.1.
- L-Homoserine + NAD ⇌ NADH + H+ + L-Aspartate4-semialdehyde in the cytosol. L-Homoserine:NAD+ oxidoreductase (EC 1.1.1.3), encoded by CDC11023.1 or CDC09081.1.
- NADP + L-Homoserine ⇌ NADPH + H+ + L-Aspartate4-semialdehyde in the cytosol. L-Homoserine:NADP+ oxidoreductase (EC 1.1.1.3), encoded by CDC11023.1 or CDC09081.1.
- NAD + 3-Phosphoglycerate ⇌ 3-Phosphonooxypyruvate + NADH + H+ in the cytosol. 3-Phospho-D-glycerate:NAD+ 2-oxidoreductase (EC 1.1.1.95), encoded by CDC11905.1 or CDC08808.1 or CDC10352.1 or CDC08822.1.
- phosphoserine + 2-Oxoglutarate ⇌ L-Glutamate + 3-Phosphonooxypyruvate in the cytosol. 3-Phosphoserine:2-oxoglutarate aminotransferase (EC 2.6.1.52), encoded by CDC10350.1.
- NAD + Choline ⇌ Betaine aldehyde + NADH + H+ in the cytosol. choline dehydrogenase (EC 1.1.1.1), encoded by CDC10380.1 or CDC09436.1 or CDC09882.1.
- ATP + L-Homoserine → ADP + H+ + O-Phospho-L-homoserine in the cytosol. ATP:L-homoserine O-phosphotransferase (EC 2.7.1.39), no gene assigned.
- O-Phospho-L-homoserine + H2O → Phosphate + L-Threonine in the cytosol. O-phospho-L-homoserine phosphate-lyase (adding water;L-threonine-forming) (EC 4.2.3.1, 4.2.99.2), encoded by CDC12793.1.
- H2O + phosphoserine → Phosphate + L-Serine in the cytosol. O-phospho-L-serine phosphohydrolase (EC 3.1.3.3), no gene assigned.
- L-Serine → NH3 + Pyruvate in the cytosol. L-serine ammonia-lyase (EC 4.2.1.13, 4.3.1.17, 4.3.1.19), encoded by CDC11412.1 or CDC11413.1.
- 5-10-Methylenetetrahydrofolate + H2O + Glycine ⇌ Tetrahydrofolate + L-Serine in the cytosol. 5,10-Methylenetetrahydrofolate:glycine hydroxymethyltransferase (EC 2.1.2.1), encoded by CDC11132.1.
- S-Adenosyl-homocysteine + H+ + Sarcosine → S-Adenosyl-L-methionine + Glycine in the cytosol. S-Adenosyl-L-methionine:glycine N-methyltransferase (EC 2.1.1.156, 2.1.1.162, 2.1.1.20), no gene assigned.
- Glycine + H+ + Succinyl-CoA → CoA + CO2 + 5-Aminolevulinate in the cytosol. Succinyl-CoA:glycine C-succinyl-transferase(decarboxylating) (EC 2.3.1.37), no gene assigned.

Subsystem: Glycine, serine and threonine metabolism